One subsystem of Path2Models BMID000000141187, a genome-scale metabolic model of Synechococcus sp. (strain CC9902): 22 reactions and 19 genes.
The model assigns no subsystems; reactions are grouped by the KEGG pathway of their KEGG reaction, so a group may be only a fragment of its pathway. Arrows are two-way because the pipeline did not curate directions.

reaction | equation | compartment | EC | gene rule | PMID
oxalosuccinate carboxy-lyase (2-oxoglutarate-forming) | H(+) + oxalatosuccinate(3-) <-> CO(2) + 2-oxoglutarate | intracellular | 1.1.1.41, 1.1.1.42, 4.1.1.- | Syncc9902_0191 | -
Isocitrate:NAD+ oxidoreductase (decarboxylating) | NAD(+) + isocitrate(3-) <-> NADH(2-) + CO(2) + 2-oxoglutarate | intracellular | 1.1.1.286, 1.1.1.41 | Syncc9902_0191 | -
2-oxoglutarate:ferredoxin oxidoreductase (decarboxylating) | 2 H(+) + CO(2) + 2 reduced ferredoxin + succinyl-CoA(5-) <-> CoA + 2 oxidized ferredoxin + 2-oxoglutarate | intracellular | 1.2.7.3 | Syncc9902_1530 | -
R00621 | 2 H(+) + 2-oxoglutarate + Thiamine diphosphate <-> CO(2) + 3-Carboxy-1-hydroxypropyl-ThPP | intracellular | 1.2.4.2 | Syncc9902_1530 | -
R03316 | [Dihydrolipoyllysine-residue succinyltransferase] S-succinyldihydrolipoyllysine + Thiamine diphosphate <-> 3-Carboxy-1-hydroxypropyl-ThPP + Enzyme N6-(lipoyl)lysine | intracellular | 1.2.4.2 | Syncc9902_1530 | -
R03270 | H(+) + [Dihydrolipoyllysine-residue acetyltransferase] S-acetyldihydrolipoyllysine + Thiamine diphosphate <-> 2-Hydroxyethyl-ThPP + Enzyme N6-(lipoyl)lysine | intracellular | 1.2.4.1 | Syncc9902_1280 or Syncc9902_1519 or Syncc9902_0662 or Syncc9902_1530 | -
pyruvate:thiamin diphosphate acetaldehydetransferase (decarboxylating) | H(+) + H(+) + pyruvate + Thiamine diphosphate <-> CO(2) + 2-Hydroxyethyl-ThPP | intracellular | 1.2.4.1, 2.2.1.6, 4.1.1.1 | Syncc9902_1280 or Syncc9902_1519 or Syncc9902_0671 or Syncc9902_1642 or Syncc9902_0662 or Syncc9902_1530 or MetaCyc_GJCI_1293_MONOMER or MetaCyc_GJCI_1531_MONOMER | -
pyruvate:ferredoxin 2-oxidoreductase (CoA-acetylating) | H(+) + CO(2) + reduced ferredoxin + acetyl-CoA(4-) <-> CoA + oxidized ferredoxin + pyruvate | intracellular | 1.2.7.-, 1.2.7.1 | Syncc9902_0662 or Syncc9902_1280 or Syncc9902_1519 or Syncc9902_1530 | -
ATP:oxaloacetate carboxy-lyase (transphosphorylating;phosphoenolpyruvate-forming) | CO(2) + ADP + phosphoenolpyruvate <-> ATP + oxaloacetate | intracellular | 4.1.1.49 | Syncc9902_1933 | -
acetyl-CoA:oxaloacetate C-acetyltransferase (thioester-hydrolysing) | H2O + acetyl-CoA(4-) + oxaloacetate <-> H(+) + CoA + citrate | intracellular | 2.3.3.1, 2.3.3.3, 4.1.3.7 | Syncc9902_0279 or MetaCyc_GJCI_281_MONOMER | -
citrate hydro-lyase (cis-aconitate-forming) | H2O + cis-aconitate(3-) <-> citrate | intracellular | 4.2.1.3, 4.2.1.4 | Syncc9902_2296 or MetaCyc_GJCI_2332_MONOMER | -
acetyl-CoA:oxaloacetate C-acetyltransferase [(pro-S)-carboxymethyl-forming, ADP-phosphorylating] | CoA + citrate + ATP <-> acetyl-CoA(4-) + oxaloacetate + ADP + phosphate | intracellular | 2.3.3.8, 4.1.3.6 | Syncc9902_0279 | -
acetyl-CoA:enzyme N6-(dihydrolipoyl)lysine S-acetyltransferase | dihydrolipoylprotein + acetyl-CoA(4-) <-> CoA + [Dihydrolipoyllysine-residue acetyltransferase] S-acetyldihydrolipoyllysine | intracellular | 2.3.1.12 | Syncc9902_0662 or Syncc9902_1280 or Syncc9902_1519 or Syncc9902_1530 | -
GTP:oxaloacetate carboxy-lyase (adding GTP;phosphoenolpyruvate-forming) | H(+) + oxaloacetate + GTP <-> CO(2) + GDP(2-) + phosphoenolpyruvate | intracellular | 4.1.1.32 | Syncc9902_1933 | -
ITP:oxaloacetate carboxy-lyase (adding ITP; phosphoenolpyruvate-forming) | H(+) + CO(2) + phosphoenolpyruvate + IDP <-> ITP(3-) + oxaloacetate | intracellular | 4.1.1.32, 4.1.1.49 | Syncc9902_1933 | -
(S)-malate:NAD+ oxidoreductase | H(+) + NADH(2-) + oxaloacetate <-> NAD(+) + (S)-malate | intracellular | 1.1.1.299, 1.1.1.37, 1.1.1.38 | - | -
(S)-malate hydro-lyase (fumarate-forming) | H2O + fumarate(2-) <-> (S)-malate | intracellular | 4.2.1.2 | Syncc9902_0628 or MetaCyc_GJCI_638_MONOMER | -
enzyme N6-(dihydrolipoyl)lysine:NAD+ oxidoreductase | H(+) + NADH(2-) + Enzyme N6-(lipoyl)lysine <-> dihydrolipoylprotein + NAD(+) | intracellular | 1.8.1.4 | Syncc9902_1530 or Syncc9902_0662 or Syncc9902_1280 or Syncc9902_1519 | -
succinyl-CoA:enzyme N6-(dihydrolipoyl)lysine S-succinyltransferase | dihydrolipoylprotein + succinyl-CoA(5-) <-> CoA + [Dihydrolipoyllysine-residue succinyltransferase] S-succinyldihydrolipoyllysine | intracellular | 2.3.1.61 | Syncc9902_1530 | -
Isocitrate:NADP+ oxidoreductase | H(+) + oxalatosuccinate(3-) + NADPH <-> NADP(+) + isocitrate(3-) | intracellular | 1.1.1.42 | Syncc9902_0191 | -
isocitrate hydro-lyase (cis-aconitate-forming) | H2O + cis-aconitate(3-) <-> isocitrate(3-) | intracellular | 4.2.1.3 | Syncc9902_2296 | -
Succinate:ubiquinone oxidoreductase | succinate(2-) + Ubiquinone <-> Ubiquinol + fumarate(2-) | intracellular | 1.3.5.1 | Syncc9902_0584 or Syncc9902_0585 or Syncc9902_0586 | -

Genes: Syncc9902_1280, Syncc9902_1519, Syncc9902_0671, Syncc9902_1642, Syncc9902_0662, Syncc9902_1530, MetaCyc_GJCI_1293_MONOMER, MetaCyc_GJCI_1531_MONOMER, Syncc9902_0191, Syncc9902_0628, MetaCyc_GJCI_638_MONOMER, Syncc9902_2296, MetaCyc_GJCI_2332_MONOMER, Syncc9902_0279, MetaCyc_GJCI_281_MONOMER, Syncc9902_1933, Syncc9902_0584, Syncc9902_0585, Syncc9902_0586

Subsystem: Citrate cycle (TCA cycle)